One subsystem of AGORA 1.03 Yersinia bercovieri ATCC 43970, a genome-scale metabolic model of Yersinia bercovieri ATCC 43970: 3 reactions and 3 genes.

reaction | equation | compartment | EC | gene rule | PMID
(S)-3-Hydroxybutanoyl-coa[c] 3-epimerase | (S)-3-hydroxybutanoyl-CoA(4-) <-> (R)-3-hydroxybutanoyl-CoA(4-) | cytosol | - | (g.1013.peg.2496 or g.1013.peg.640) or (g.1013.peg.2496 or g.1013.peg.640) | -
acyl-CoA dehydrogenase (butanoyl-CoA) | crotonoyl-CoA(4-) + H+ + NADH <-> Butanoyl-CoA + NAD+ | cytosol | 1.3.1.44, 1.3.1.9, 1.3.99.2 | g.1013.peg.2505 | -
acyl-CoA dehydrogenase (hexanoyl-CoA) | H+ + trans-Hex-2-enoyl-CoA + NADH <-> Hexanoyl-CoA (n-C6:0CoA) + NAD+ | cytosol | 1.3.1.44 | g.1013.peg.2505 | -

Genes: g.1013.peg.2496, g.1013.peg.640, g.1013.peg.2505

Subsystem: Butanoate metabolism